Cardiolipin Biosynthesis CL(15:1(11Z)/15:1(9Z)/18:1(9Z)/24:0) (SMP0011147, PW012005)

Organism: Saccharomyces cerevisiae
Category: Metabolic

Summary:
The biosynthesis of cardiolipin (CL) begins in the endoplasmic reticulum. Glycerone phosphate interacts with an NADPH resulting in the release of NADP and glycerol 3-phosphate. Glycerol 3-phosphate reacts with glycerol-3-phosphate O-acyltransferase resulting in the release of 1-acyl-sn-glycerol 3-phosphate (lysophosphatidic acid or LysoPA). The resulting compound reacts with an acyl-CoA via lysophosphatidate acyltransferase, resulting in the release of a phosphatidic acid (PA or 1,2-diacyl-sn-glycerol 3-phosphate). Phosphatidic acid is transported to the mitochondrial outer membrane. Once in, it gets transported into the mitochondrial inner membrane. The phosphatidic acid reacts with cytidine triphosphate through a phosphatidate cytidyltransferase resulting in the release of a CDP-diacylglycerol (CDP-DG). The resulting compound reacts with a glycerol 3-phosphate through a CDP-diacylglycerol-glycerol-3-phosphate 3-phosphatidyltransferase resulting in the release of cytidine monophosphate and phosphatidylglycerophosphate (PGP). PGP reacts with phosphatidylglycerophosphatase GEP4 resulting in the release of phosphatidylglycerol (PG). PG reacts with a CDP-DG through a cardiolipin synthase resulting in the release of CL and cytidine monophosphate. Cardiolipin remodelling begins with the removal of an acyl chain to form 1-monolysocardiolipin (1-MLCL) via the lipase Cld1p. This is followed by the enzyme Taz1p transferring an acyl chain from a phospholipid (e.g. phosphatidylcholine) to reform cardiolipin.

Proteins:
Glycerol-3-phosphate O-acyltransferase 2 (GPT2, P36148); Glycerol-3-phosphate O-acyltransferase 1 (SCT1, P32784); acyl-CoA:lyso-phospholipid acyltransferase (ALE1, Q08548); Probable 1-acyl-sn-glycerol-3-phosphate acyltransferase (SLC1, P33333); Lipase 4 (TGL4, P36165); Lysophosphatidic acid:oleoyl-CoA acyltransferase 1 (LOA1, Q06508); Lipase 5 (TGL5, Q12043); CDP-diacylglycerol--glycerol-3-phosphate 3-phosphatidyltransferase (PGS1, P25578); Phosphatidate cytidylyltransferase, mitochondrial (TAM41, P53230); Phosphatidylglycerophosphatase GEP4, mitochondrial (GEP4, P38812); Protein UPS1, mitochondrial (UPS1, Q05776); Mitochondrial distribution and morphology protein 34 (MDM34, P53083); Phosphatidate cytidylyltransferase (CDS1, P38221); Mitochondrial distribution and morphology protein 35 (MDM35, O60200); Maintenance of mitochondrial morphology protein 1 (MMM1, P41800); Mitochondrial distribution and morphology protein 10 (MDM10, P18409); Mitochondrial distribution and morphology protein 12 (MDM12, Q92328); Cardiolipin synthase (CMP-forming) (CRD1, Q07560); lipase Cldp1 (CENPK1137D_3078, N1P9W4); transacylase Taz1p (CENPK1137D_1833, N1NWI7)

Metabolites:
(2E)-Hexadecenoyl-CoA; 1-MLCL(0:0/16:0/16:0/16:0); 1-palmitoylglycerol 3-phosphate; 2-MLCL(16:0/16:0/16:0/0:0); CDP-DG(15:1(11Z)/15:1(9Z)); CDP-DG(18:1(9Z)/24:0); CL(15:1(11Z)/15:1(9Z)/18:1(9Z)/24:0); Coenzyme A; Cytidine monophosphate; Cytidine triphosphate; Glycerol 3-phosphate; Glycerone phosphate; Hydrogen Ion; NADP; NADPH; PA(15:1(11Z)/15:1(9Z)); PG(15:1(11Z)/15:1(9Z)); PGP(15:1(11Z)/15:1(9Z)); Palmityl-CoA; Phosphate; Pyrophosphate; Water

Steps:
1. Hydrogen Ion + Glycerone phosphate + NADPH => NADP + Glycerol 3-phosphate
2. (2E)-Hexadecenoyl-CoA + Glycerol 3-phosphate => Coenzyme A + 1-palmitoylglycerol 3-phosphate; catalyst: Glycerol-3-phosphate O-acyltransferase (GPT2, SCT1)
3. Palmityl-CoA + 1-palmitoylglycerol 3-phosphate => Coenzyme A + PA(15:1(11Z)/15:1(9Z)); catalyst: oleoyl-CoA: lysophosphatidate acyltransferase (LOA1, ALE1, TGL4, SLC1, TGL5)
4. Transport: PA(15:1(11Z)/15:1(9Z)) [Endoplasmic Reticulum] => PA(15:1(11Z)/15:1(9Z)) [Mitochondrial Outer Membrane]; transporter: ERMES COMPLEX (MMM1, MDM12, MDM10, MDM34)
5. Transport: PA(15:1(11Z)/15:1(9Z)) [Mitochondrial Outer Membrane] => PA(15:1(11Z)/15:1(9Z)) [Inner Membrane]; transporter: Ups1/Mdm35p heterodimer (UPS1, MDM35)
6. Cytidine triphosphate + PA(15:1(11Z)/15:1(9Z)) + Hydrogen Ion => CDP-DG(15:1(11Z)/15:1(9Z)) + Pyrophosphate; catalyst: Phosphatidate cytidylyltransferase (CDS1, TAM41); EC 2.7.7.41
7. CDP-DG(15:1(11Z)/15:1(9Z)) + Glycerol 3-phosphate => Cytidine monophosphate + Hydrogen Ion + PGP(15:1(11Z)/15:1(9Z)); catalyst: CDP-diacylglycerol--glycerol-3-phosphate 3-phosphatidyltransferase (PGS1); EC 2.7.8.5
8. Water + PGP(15:1(11Z)/15:1(9Z)) => PG(15:1(11Z)/15:1(9Z)) + Phosphate; catalyst: Phosphatidylglycerophosphatase GEP4, mitochondrial (GEP4); EC 3.1.3.27
9. PG(15:1(11Z)/15:1(9Z)) + CDP-DG(18:1(9Z)/24:0) => Cytidine monophosphate + Hydrogen Ion + CL(15:1(11Z)/15:1(9Z)/18:1(9Z)/24:0); catalyst: Cardiolipin synthase (CMP-forming) (CRD1); EC 2.7.8.41
10. CL(15:1(11Z)/15:1(9Z)/18:1(9Z)/24:0) => CL(15:1(11Z)/15:1(9Z)/18:1(9Z)/24:0) (the change is not specified)
11. CL(15:1(11Z)/15:1(9Z)/18:1(9Z)/24:0) => 1-MLCL(0:0/16:0/16:0/16:0); catalyst: lipase Cldp1 (CENPK1137D_3078)
12. 1-MLCL(0:0/16:0/16:0/16:0) => 2-MLCL(16:0/16:0/16:0/0:0)
13. 2-MLCL(16:0/16:0/16:0/0:0) => 2-MLCL(16:0/16:0/16:0/0:0) (the change is not specified)
14. 2-MLCL(16:0/16:0/16:0/0:0) => CL(15:1(11Z)/15:1(9Z)/18:1(9Z)/24:0); catalyst: transacylase Taz1p (CENPK1137D_1833)